# Nucleotide excision repair - Burkholderia sp. THE68
KEGG pathway burt03420
Organism: Burkholderia sp. THE68 (Prokaryotes > Bacteria > Betaproteobacteria > Burkholderia)
Genes are placed on KEGG's reference pathway by orthology. The organism may not use every step.
Only part of this genome's gene assignments is listed here.
Class: Genetic Information Processing > Replication and repair

Nucleotide excision repair (NER) is a mechanism to recognize and repair bulky DNA damage caused by compounds, environmental carcinogens, and exposure to UV-light. In humans hereditary defects in the NER pathway are linked to at least three diseases: xeroderma pigmentosum (XP), Cockayne syndrome (CS), and trichothiodystrophy (TTD). The repair of damaged DNA involves at least 30 polypeptides within two different sub-pathways of NER known as transcription-coupled repair (TCR-NER) and global genome repair (GGR-NER). TCR refers to the expedited repair of lesions located in the actively transcribed strand of genes by RNA polymerase II (RNAP II). In GGR-NER the first step of damage recognition involves XPC-hHR23B complex together with XPE complex (in prokaryotes, uvrAB complex). The following steps of GGR-NER and TCR-NER are similar.

## Genes
ligA (BTHE68_10560): DNA ligase (NAD+) [K01972; EC 6.5.1.2]
polA (BTHE68_28270): DNA polymerase I [K02335; EC 2.7.7.7]
uvrD (BTHE68_16850): ATP-dependent DNA helicase UvrD/PcrA/SRS2 [K03657; EC 5.6.2.4]
uvrD1 (BTHE68_18190): ATP-dependent DNA helicase UvrD/PcrA/SRS2 [K03657; EC 5.6.2.4]
uvrA_1 (BTHE68_02530): excinuclease ABC subunit A [K03701]
uvrA_2 (BTHE68_36040): excinuclease ABC subunit A [K03701]
uvrA2 (BTHE68_58790): excinuclease ABC subunit A [K03701]
uvrB (BTHE68_09210): excinuclease ABC subunit B [K03702]
mfd (BTHE68_12060): transcription-repair coupling factor (superfamily II helicase) [K03723; EC 5.6.2.4]
